One subsystem of SRR9275562.asm1 (Gibbons-Lab/2021_microbiome_course_data), a genome-scale metabolic model of an organism or community that the file does not name: 8 reactions and 3 genes.
The model file names no subsystems; reactions are grouped by the subsystem or pathway that their identifiers have in BiGG, VMH, KEGG or MetaCyc, so a group may be only a fragment of its pathway.

reaction | equation | compartment | EC | gene rule | PMID
HMEDS | 2-C-methyl-D-erythritol 2,4-cyclodiphosphate + 2 Reduced ferredoxin -> 2 Oxidized ferredoxin + H2O + Hmbpp c | cytosol | - | k141_33_33 | -
HMEDR | 2 H+ + Hmbpp c + Nicotinamide adenine dinucleotide - reduced -> H2O + Isopentenyl diphosphate + Nicotinamide adenine dinucleotide | cytosol | - | k141_28_15 | -
DCPDPS | Farnesyl diphosphate + 7 Isopentenyl diphosphate -> (E,E,E,E,E,E,E,Z,Z) Decaprenyl diphosphate + 7 Diphosphate | cytosol | - | - | -
UDPDPS2 | (E,E,E,E,E,E,E,Z,Z) Decaprenyl diphosphate + Isopentenyl diphosphate + H+ -> Diphosphate + Undecaprenyl diphosphate | cytosol | - | k141_33_30 | -
Decaprenyl synthase | Farnesyl diphosphate + 7 Isopentenyl diphosphate -> All trans Decaprenyl diphosphate + 7 Diphosphate | cytosol | 2.5.1.91 | k141_33_30 | -
Undecaprenyl-diphosphate synthase | All trans Decaprenyl diphosphate + Isopentenyl diphosphate + H+ -> Diphosphate + Undecaprenyl diphosphate | cytosol | - | k141_33_30 | -
IPDPUDCT | Geranylgeranyl diphosphate + 7 Isopentenyl diphosphate + H+ -> 7 Diphosphate + Undecaprenyl diphosphate | cytosol | - | k141_33_30 | -
2C-methyl-D-erythritol 2,4 cyclodiphosphate dehydratase | 2-C-methyl-D-erythritol 2,4-cyclodiphosphate + H+ -> 1-hydroxy-2-methyl-2-(E)-butenyl 4-diphosphate + H2O | cytosol | - | k141_33_33 | -

Genes: k141_33_30, k141_28_15, k141_33_33

Subsystem: Polyprenyl Metabolism